Pathway: Metabolic pathways - Sphingomonas hengshuiensis (part 2 of 9)
KEGG pathway sphi01100
Organism: Sphingomonas hengshuiensis (Prokaryotes > Bacteria > Alphaproteobacteria > Sphingomonas)
The steps and any description are KEGG's general ones. This genome's genes are matched to them by orthology.

Glycolysis (Embden-Meyerhof pathway), glucose => pyruvate (module M00001, complete in this genome):
Step 1: alpha-D-Glucose <=> alpha-D-Glucose 6-phosphate. ATP + alpha-D-Glucose <=> ADP + alpha-D-Glucose 6-phosphate (R01786, EC 2.7.1.2). Catalysed by glucokinase: TS85_02735, TS85_05945.
Step 2: alpha-D-Glucose 6-phosphate <=> D-Fructose 6-phosphate (R13199, EC 5.3.1.9). Catalysed by glucose-6-phosphate isomerase: TS85_01980.
Step 3: D-Fructose 6-phosphate <=> D-Fructose 1,6-bisphosphate. ATP + D-Fructose 6-phosphate <=> ADP + D-Fructose 1,6-bisphosphate (R00756, EC 2.7.1.11). Catalysed by 6-phosphofructokinase 2: TS85_11275.
Step 4: D-Fructose 1,6-bisphosphate <=> Glycerone phosphate + D-Glyceraldehyde 3-phosphate (R01068, EC 4.1.2.13). Catalysed by fructose-bisphosphate aldolase, class I: TS85_08930.
Step 5: Glycerone phosphate <=> D-Glyceraldehyde 3-phosphate. D-Glyceraldehyde 3-phosphate <=> Glycerone phosphate (R01015, EC 5.3.1.1). Catalysed by triosephosphate isomerase (TIM): TS85_09820.
Step 6: D-Glyceraldehyde 3-phosphate <=> 3-Phospho-D-glyceroyl phosphate. D-Glyceraldehyde 3-phosphate + Orthophosphate + NAD+ <=> 3-Phospho-D-glyceroyl phosphate + NADH + H+ (R01061, EC 1.2.1.12). Catalysed by glyceraldehyde 3-phosphate dehydrogenase (phosphorylating): gapA (TS85_08950).
Step 7: 3-Phospho-D-glyceroyl phosphate <=> 3-Phospho-D-glycerate. ATP + 3-Phospho-D-glycerate <=> ADP + 3-Phospho-D-glyceroyl phosphate (R01512, EC 2.7.2.3). Catalysed by phosphoglycerate kinase: pgk (TS85_08945).
Step 8: 3-Phospho-D-glycerate <=> 2-Phospho-D-glycerate. 2-Phospho-D-glycerate <=> 3-Phospho-D-glycerate (R01518, EC 5.4.2.11). Catalysed by 2,3-bisphosphoglycerate-dependent phosphoglycerate mutase: gpmA (TS85_22270).
Step 9: 2-Phospho-D-glycerate <=> Phosphoenolpyruvate. 2-Phospho-D-glycerate <=> Phosphoenolpyruvate + H2O (R00658, EC 4.2.1.11). Catalysed by enolase 1/2/3: eno (TS85_06505).
Step 10: Phosphoenolpyruvate <=> Pyruvate. ATP + Pyruvate <=> ADP + Phosphoenolpyruvate (R00200, EC 2.7.1.40). Catalysed by pyruvate kinase: TS85_22325.

Lysine biosynthesis, succinyl-DAP pathway, aspartate => lysine (module M00016, complete in this genome):
Step 1: L-Aspartate <=> 4-Phospho-L-aspartate. ATP + L-Aspartate <=> ADP + 4-Phospho-L-aspartate (R00480, EC 2.7.2.4). Catalysed by aspartate kinase: TS85_04675, TS85_20535.
Step 2: 4-Phospho-L-aspartate <=> L-Aspartate 4-semialdehyde. L-Aspartate 4-semialdehyde + Orthophosphate + NADP+ <=> 4-Phospho-L-aspartate + NADPH + H+ (R02291, EC 1.2.1.11). Catalysed by aspartate-semialdehyde dehydrogenase: TS85_09310.
Step 3: L-Aspartate 4-semialdehyde <=> (2S,4S)-4-Hydroxy-2,3,4,5-tetrahydrodipicolinate. L-Aspartate 4-semialdehyde + Pyruvate <=> (2S,4S)-4-Hydroxy-2,3,4,5-tetrahydrodipicolinate + H2O (R10147, EC 4.3.3.7). Catalysed by 4-hydroxy-tetrahydrodipicolinate synthase: TS85_07040, TS85_07440.
Step 4: (2S,4S)-4-Hydroxy-2,3,4,5-tetrahydrodipicolinate <=> 2,3,4,5-Tetrahydrodipicolinate. 2,3,4,5-Tetrahydrodipicolinate + NAD+ + H2O <=> (2S,4S)-4-Hydroxy-2,3,4,5-tetrahydrodipicolinate + NADH + H+ (R04198, EC 1.17.1.8). Catalysed by 4-hydroxy-tetrahydrodipicolinate reductase: TS85_01760. Alternatively: 2,3,4,5-Tetrahydrodipicolinate + NADP+ + H2O <=> (2S,4S)-4-Hydroxy-2,3,4,5-tetrahydrodipicolinate + NADPH + H+ (R04199, EC 1.17.1.8). Catalysed by 4-hydroxy-tetrahydrodipicolinate reductase: TS85_01760.
Step 5: 2,3,4,5-Tetrahydrodipicolinate <=> N-Succinyl-2-L-amino-6-oxoheptanedioate. Succinyl-CoA + 2,3,4,5-Tetrahydrodipicolinate + H2O <=> CoA + N-Succinyl-2-L-amino-6-oxoheptanedioate (R04365, EC 2.3.1.117). Catalysed by 2,3,4,5-tetrahydropyridine-2,6-dicarboxylate N-succinyltransferase: TS85_21310.
Step 6: N-Succinyl-2-L-amino-6-oxoheptanedioate <=> N-Succinyl-LL-2,6-diaminoheptanedioate. N-Succinyl-LL-2,6-diaminoheptanedioate + 2-Oxoglutarate <=> N-Succinyl-2-L-amino-6-oxoheptanedioate + L-Glutamate (R04475, EC 2.6.1.17). Catalysed by acetylornithine/N-succinyldiaminopimelate aminotransferase: TS85_02290, TS85_19190; N-succinyldiaminopimelate aminotransferase: TS85_07940.
Step 7: N-Succinyl-LL-2,6-diaminoheptanedioate <=> LL-2,6-Diaminoheptanedioate. N-Succinyl-LL-2,6-diaminoheptanedioate + H2O <=> Succinate + LL-2,6-Diaminoheptanedioate (R02734, EC 3.5.1.18). Catalysed by succinyl-diaminopimelate desuccinylase: TS85_13505.
Step 8: LL-2,6-Diaminoheptanedioate <=> meso-2,6-Diaminoheptanedioate (R02735, EC 5.1.1.7). Catalysed by diaminopimelate epimerase: TS85_17345.
Step 9: meso-2,6-Diaminoheptanedioate <=> L-Lysine. meso-2,6-Diaminoheptanedioate <=> L-Lysine + CO2 (R00451, EC 4.1.1.20). Catalysed by diaminopimelate decarboxylase: TS85_12195, TS85_19420.

Deoxyribonucleotide biosynthesis, ADP/GDP/CDP/UDP => dATP/dGTP/dCTP/dUTP (module M00053, complete in this genome):
Step 1: ADP <=> dADP. dADP + Thioredoxin disulfide + H2O <=> Thioredoxin + ADP (R02017, EC 1.17.4.1). Catalysed by ribonucleoside-diphosphate reductase alpha chain: TS85_22605; ribonucleoside-diphosphate reductase beta chain: TS85_22635.
Step 2: dADP <=> dATP. ATP + dADP <=> ADP + dATP (R01137, EC 2.7.4.6). Catalysed by nucleoside-diphosphate kinase: ndk (TS85_09105).
Step 3: New starting compound: GDP <=> dGDP. dGDP + Thioredoxin disulfide + H2O <=> GDP + Thioredoxin (R02019, EC 1.17.4.1). Catalysed by ribonucleoside-diphosphate reductase alpha chain: TS85_22605; ribonucleoside-diphosphate reductase beta chain: TS85_22635.
Step 4: dGDP <=> dGTP. ATP + dGDP <=> ADP + dGTP (R01857, EC 2.7.4.6). Catalysed by nucleoside-diphosphate kinase: ndk.
Step 5: New starting compound: CDP <=> dCDP. dCDP + Thioredoxin disulfide + H2O <=> Thioredoxin + CDP (R02024, EC 1.17.4.1). Catalysed by ribonucleoside-diphosphate reductase alpha chain: TS85_22605; ribonucleoside-diphosphate reductase beta chain: TS85_22635.
Step 6: dCDP <=> dCTP. ATP + dCDP <=> ADP + dCTP (R02326, EC 2.7.4.6). Catalysed by nucleoside-diphosphate kinase: ndk.
Step 7: New starting compound: UDP <=> dUDP. dUDP + Thioredoxin disulfide + H2O <=> Thioredoxin + UDP (R02018, EC 1.17.4.1). Catalysed by ribonucleoside-diphosphate reductase alpha chain: TS85_22605; ribonucleoside-diphosphate reductase beta chain: TS85_22635.
Step 8: dUDP <=> dUTP. ATP + dUDP <=> ADP + dUTP (R02331, EC 2.7.4.6). Catalysed by nucleoside-diphosphate kinase: ndk.

Gluconeogenesis, oxaloacetate => fructose-6P (module M00003, complete in this genome):
Step 1: Oxaloacetate <=> Phosphoenolpyruvate. ATP + Oxaloacetate <=> ADP + Phosphoenolpyruvate + CO2 (R00341, EC 4.1.1.49). Catalysed by phosphoenolpyruvate carboxykinase (ATP): TS85_06220.
Step 2: Phosphoenolpyruvate <=> 2-Phospho-D-glycerate. Reaction R00658 (eno), as in step 9 of module M00001.
Step 3: 2-Phospho-D-glycerate <=> 3-Phospho-D-glycerate. Reaction R01518 (gpmA), as in step 8 of module M00001.
Step 4: 3-Phospho-D-glycerate <=> 3-Phospho-D-glyceroyl phosphate. Reaction R01512 (pgk), as in step 7 of module M00001.
Step 5: 3-Phospho-D-glyceroyl phosphate <=> D-Glyceraldehyde 3-phosphate. Reaction R01061 (gapA), as in step 6 of module M00001.
Step 6: D-Glyceraldehyde 3-phosphate <=> Glycerone phosphate. Reaction R01015 (TS85_09820), as in step 5 of module M00001.
Step 7: Glycerone phosphate + D-Glyceraldehyde 3-phosphate <=> D-Fructose 1,6-bisphosphate. Reaction R01068 (TS85_08930), as in step 4 of module M00001.
Step 8: D-Fructose 1,6-bisphosphate <=> D-Fructose 6-phosphate. D-Fructose 1,6-bisphosphate + H2O <=> D-Fructose 6-phosphate + Orthophosphate (R00762, EC 3.1.3.11). Catalysed by fructose-1,6-bisphosphatase II / sedoheptulose-1,7-bisphosphatase: glpX (TS85_17810).

Shikimate pathway, phosphoenolpyruvate + erythrose-4P => chorismate (module M00022, complete in this genome):
Step 1: Phosphoenolpyruvate + D-Erythrose 4-phosphate <=> 2-Dehydro-3-deoxy-D-arabino-heptonate 7-phosphate. Phosphoenolpyruvate + D-Erythrose 4-phosphate + H2O <=> 2-Dehydro-3-deoxy-D-arabino-heptonate 7-phosphate + Orthophosphate (R01826, EC 2.5.1.54). Catalysed by 3-deoxy-7-phosphoheptulonate synthase: TS85_06580.
Step 2: 2-Dehydro-3-deoxy-D-arabino-heptonate 7-phosphate <=> 3-Dehydroquinate. 2-Dehydro-3-deoxy-D-arabino-heptonate 7-phosphate <=> 3-Dehydroquinate + Orthophosphate (R03083, EC 4.2.3.4). Catalysed by 3-dehydroquinate synthase: TS85_12795.
Step 3: 3-Dehydroquinate <=> 3-Dehydroshikimate. 3-Dehydroquinate <=> 3-Dehydroshikimate + H2O (R03084, EC 4.2.1.10). Catalysed by 3-dehydroquinate dehydratase II: TS85_14625.
Step 4: 3-Dehydroshikimate <=> Shikimate. Shikimate + NADP+ <=> 3-Dehydroshikimate + NADPH + H+ (R02413, EC 1.1.1.25). Catalysed by shikimate dehydrogenase: TS85_20040.
Step 5: Shikimate <=> Shikimate 3-phosphate. ATP + Shikimate <=> ADP + Shikimate 3-phosphate (R02412, EC 2.7.1.71). Catalysed by shikimate kinase: TS85_12790.
Step 6: Shikimate 3-phosphate <=> 5-O-(1-Carboxyvinyl)-3-phosphoshikimate. Phosphoenolpyruvate + Shikimate 3-phosphate <=> Orthophosphate + 5-O-(1-Carboxyvinyl)-3-phosphoshikimate (R03460, EC 2.5.1.19). Catalysed by 3-phosphoshikimate 1-carboxyvinyltransferase: TS85_02875.
Step 7: 5-O-(1-Carboxyvinyl)-3-phosphoshikimate <=> Chorismate. 5-O-(1-Carboxyvinyl)-3-phosphoshikimate <=> Chorismate + Orthophosphate (R01714, EC 4.2.3.5). Catalysed by chorismate synthase: TS85_18200.

Glyoxylate cycle (module M00012, complete in this genome):
Step 1: Acetyl-CoA + Oxaloacetate <=> Citrate. Reaction R00351 (gltA), as in step 1 of module M00009.
Step 2: Citrate <=> cis-Aconitate. Reaction R01325 (TS85_17520), as in step 2 of module M00009.
Step 3: cis-Aconitate <=> Isocitrate. Reaction R01900 (TS85_17520), as in step 2 of module M00009.
Step 4: Isocitrate <=> Glyoxylate. Isocitrate <=> Succinate + Glyoxylate (R00479, EC 4.1.3.1). Catalysed by isocitrate/methylisocitrate lyase: TS85_23275.
Step 5: Acetyl-CoA + Glyoxylate <=> (S)-Malate. (S)-Malate + CoA <=> Acetyl-CoA + H2O + Glyoxylate (R00472, EC 2.3.3.9). Catalysed by malate synthase: TS85_06260. Alternatively: L-Malyl-CoA <=> Acetyl-CoA + Glyoxylate (R00473). No gene is listed for this reaction. Then: L-Malyl-CoA + H2O <=> (S)-Malate + CoA (R10612, EC 3.1.2.30). Catalysed by (3S)-malyl-CoA thioesterase: TS85_09155.
Step 6: (S)-Malate <=> Oxaloacetate. Reaction R00342 (TS85_21465), as in step 10 of module M00009.

UDP-MurNAc biosynthesis, Fru-6P => UDP-MurNAc (module M00995, complete in this genome):
Step 1: D-Fructose 6-phosphate <=> D-Glucosamine 6-phosphate. L-Glutamine + D-Fructose 6-phosphate <=> L-Glutamate + D-Glucosamine 6-phosphate (R00768, EC 2.6.1.16). Catalysed by glutamine---fructose-6-phosphate transaminase (isomerizing): TS85_03715, TS85_08305, TS85_12560, TS85_13865.
Step 2: D-Glucosamine 6-phosphate <=> alpha-D-Glucosamine 1-phosphate. alpha-D-Glucosamine 1-phosphate <=> D-Glucosamine 6-phosphate (R02060, EC 5.4.2.10). Catalysed by phosphoglucosamine mutase: TS85_02005.
Step 3: alpha-D-Glucosamine 1-phosphate <=> N-Acetyl-alpha-D-glucosamine 1-phosphate. Acetyl-CoA + alpha-D-Glucosamine 1-phosphate <=> CoA + N-Acetyl-alpha-D-glucosamine 1-phosphate (R05332, EC 2.3.1.157). Catalysed by bifunctional UDP-N-acetylglucosamine pyrophosphorylase / glucosamine-1-phosphate N-acetyltransferase: glmU (TS85_13875).
Step 4: N-Acetyl-alpha-D-glucosamine 1-phosphate <=> UDP-N-acetyl-alpha-D-glucosamine. UTP + N-Acetyl-alpha-D-glucosamine 1-phosphate <=> Diphosphate + UDP-N-acetyl-alpha-D-glucosamine (R00416, EC 2.7.7.23). Catalysed by bifunctional UDP-N-acetylglucosamine pyrophosphorylase / glucosamine-1-phosphate N-acetyltransferase: glmU.
Step 5: UDP-N-acetyl-alpha-D-glucosamine <=> UDP-N-acetyl-3-(1-carboxyvinyl)-D-glucosamine. Phosphoenolpyruvate + UDP-N-acetyl-alpha-D-glucosamine <=> UDP-N-acetyl-3-(1-carboxyvinyl)-D-glucosamine + Orthophosphate (R00660, EC 2.5.1.7). Catalysed by UDP-N-acetylglucosamine 1-carboxyvinyltransferase: TS85_22580.
Step 6: UDP-N-acetyl-3-(1-carboxyvinyl)-D-glucosamine <=> UDP-N-acetylmuramate. UDP-N-acetylmuramate + NAD+ <=> UDP-N-acetyl-3-(1-carboxyvinyl)-D-glucosamine + NADH + H+ (R03191, EC 1.3.1.98). Catalysed by UDP-N-acetylmuramate dehydrogenase: TS85_10020. Alternatively: UDP-N-acetylmuramate + NADP+ <=> UDP-N-acetyl-3-(1-carboxyvinyl)-D-glucosamine + NADPH + H+ (R03192, EC 1.3.1.98). Catalysed by UDP-N-acetylmuramate dehydrogenase: TS85_10020.

Tryptophan biosynthesis, chorismate => tryptophan (module M00023, complete in this genome):
Step 1: Chorismate <=> Anthranilate. Chorismate + Ammonia <=> Anthranilate + Pyruvate + H2O (R00985, EC 4.1.3.27). Catalysed by anthranilate synthase component I: TS85_09830; anthranilate synthase component II: TS85_09840. Alternatively: Chorismate + L-Glutamine <=> Anthranilate + Pyruvate + L-Glutamate (R00986, EC 4.1.3.27). Catalysed by anthranilate synthase component I: TS85_09830; anthranilate synthase component II: TS85_09840.
Step 2: Anthranilate <=> N-(5-Phospho-D-ribosyl)anthranilate. N-(5-Phospho-D-ribosyl)anthranilate + Diphosphate <=> Anthranilate + 5-Phospho-alpha-D-ribose 1-diphosphate (R01073, EC 2.4.2.18). Catalysed by anthranilate phosphoribosyltransferase: TS85_09845.
Step 3: N-(5-Phospho-D-ribosyl)anthranilate <=> 1-(2-Carboxyphenylamino)-1-deoxy-D-ribulose 5-phosphate (R03509, EC 5.3.1.24). Catalysed by phosphoribosylanthranilate isomerase: TS85_06935.
Step 4: 1-(2-Carboxyphenylamino)-1-deoxy-D-ribulose 5-phosphate <=> Indoleglycerol phosphate. 1-(2-Carboxyphenylamino)-1-deoxy-D-ribulose 5-phosphate <=> Indoleglycerol phosphate + CO2 + H2O (R03508, EC 4.1.1.48). Catalysed by indole-3-glycerol phosphate synthase: TS85_09850.
Step 5: Indoleglycerol phosphate <=> L-Tryptophan. L-Serine + Indoleglycerol phosphate <=> L-Tryptophan + D-Glyceraldehyde 3-phosphate + H2O (R02722, EC 4.2.1.20). Catalysed by tryptophan synthase alpha chain: trpA (TS85_06925); tryptophan synthase beta chain: TS85_06930.

Threonine biosynthesis, aspartate => homoserine => threonine (module M00018, complete in this genome):
Step 1: L-Aspartate <=> 4-Phospho-L-aspartate. Reaction R00480 (TS85_04675, TS85_20535), as in step 1 of module M00016.
Step 2: 4-Phospho-L-aspartate <=> L-Aspartate 4-semialdehyde. Reaction R02291 (TS85_09310), as in step 2 of module M00016.
Step 3: L-Aspartate 4-semialdehyde <=> L-Homoserine. L-Homoserine + NAD+ <=> L-Aspartate 4-semialdehyde + NADH + H+ (R01773, EC 1.1.1.3). Catalysed by homoserine dehydrogenase: TS85_17760. Alternatively: L-Homoserine + NADP+ <=> L-Aspartate 4-semialdehyde + NADPH + H+ (R01775, EC 1.1.1.3). Catalysed by homoserine dehydrogenase: TS85_17760.
Step 4: L-Homoserine <=> O-Phospho-L-homoserine. ATP + L-Homoserine <=> ADP + O-Phospho-L-homoserine (R01771, EC 2.7.1.39). Catalysed by homoserine kinase type II: TS85_02520.
Step 5: O-Phospho-L-homoserine <=> L-Threonine. O-Phospho-L-homoserine + H2O <=> L-Threonine + Orthophosphate (R01466, EC 4.2.3.1). Catalysed by threonine synthase: TS85_16880.

Lycopene biosynthesis, geranylgeranyl-PP => lycopene (module M00097, complete in this genome):
Step 1: Geranylgeranyl diphosphate <=> Prephytoene diphosphate. 2 Geranylgeranyl diphosphate <=> Diphosphate + Prephytoene diphosphate (R02065, EC 2.5.1.32). Catalysed by 15-cis-phytoene synthase: TS85_06540, TS85_20435.
Step 2: Prephytoene diphosphate <=> 15-cis-Phytoene. Prephytoene diphosphate <=> Diphosphate + 15-cis-Phytoene (R04218, EC 2.5.1.32). Catalysed by 15-cis-phytoene synthase: TS85_06540, TS85_20435.
Step 3: 15-cis-Phytoene <=> 15,9'-dicis-Phytofluene. Reaction R09653. No gene is listed for this step.
Step 4: 15,9'-dicis-Phytofluene <=> 9,15,9'-tricis-zeta-Carotene. Reaction R09654. No gene is listed for this step.
Step 5: 9,15,9'-tricis-zeta-Carotene <=> 9,9'-dicis-zeta-Carotene. Reaction R09655. No gene is listed for this step.
Step 6: 9,9'-dicis-zeta-Carotene <=> 7,9,9'-tricis-Neurosporene. Reaction R09656. No gene is listed for this step.
Step 7: 7,9,9'-tricis-Neurosporene <=> 7,9,7',9'-tetracis-Lycopene. Reaction R09658. No gene is listed for this step.
Step 8: 7,9,7',9'-tetracis-Lycopene <=> Lycopene. Reaction R07512. No gene is listed for this step.
Step 9: From the product of step 2: 15-cis-Phytoene <=> all-trans-Phytofluene. 15-cis-Phytoene + Acceptor <=> all-trans-Phytofluene + Reduced acceptor (R09692, EC 1.3.99.28, 1.3.99.29, 1.3.99.31). Catalysed by phytoene desaturase: TS85_20445.
Step 10: all-trans-Phytofluene <=> all-trans-zeta-Carotene. all-trans-Phytofluene + Acceptor <=> all-trans-zeta-Carotene + Reduced acceptor (R04787, EC 1.3.99.28, 1.3.99.29, 1.3.99.31). Catalysed by phytoene desaturase: TS85_20445.
Step 11: all-trans-zeta-Carotene <=> all-trans-Neurosporene. all-trans-zeta-Carotene + Reduced acceptor + Oxygen <=> all-trans-Neurosporene + 2 H2O + Acceptor (R04798, EC 1.3.99.26, 1.3.99.28, 1.3.99.31). Catalysed by phytoene desaturase: TS85_20445.
Step 12: all-trans-Neurosporene <=> Lycopene. all-trans-Neurosporene + Reduced acceptor + Oxygen <=> Lycopene + Acceptor + 2 H2O (R04800, EC 1.3.99.26, 1.3.99.31). Catalysed by phytoene desaturase: TS85_20445.

Pyrimidine deoxyribonucleotide biosynthesis, UDP => dTTP (module M00938, complete in this genome):
Step 1: UDP <=> dUDP. Reaction R02018 (TS85_22605, TS85_22635), as in step 7 of module M00053.
Step 2: dUDP <=> dUTP. Reaction R02331 (ndk), as in step 8 of module M00053.
Step 3: dUTP <=> dUMP. dUTP + H2O <=> dUMP + Diphosphate (R02100, EC 3.6.1.23). Catalysed by dUTP diphosphatase: TS85_13585.
Step 4: dUMP <=> dTMP. dUMP + 5,10-Methylenetetrahydrofolate <=> Dihydrofolate + dTMP (R02101, EC 2.1.1.45). Catalysed by thymidylate synthase: TS85_17905.
Step 5: dTMP <=> dTDP. ATP + dTMP <=> ADP + dTDP (R02094, EC 2.7.4.9). Catalysed by dTMP kinase: TS85_11200.
Step 6: dTDP <=> dTTP. ATP + dTDP <=> ADP + dTTP (R02093, EC 2.7.4.6). Catalysed by nucleoside-diphosphate kinase: ndk.

Adenine ribonucleotide degradation, AMP => Urate (module M00958, complete in this genome):
Step 1: AMP <=> IMP. Reaction R00181. No gene is listed for this step.
Step 2: IMP <=> Inosine. IMP + H2O <=> Inosine + Orthophosphate (R01126, EC 3.1.3.5). Catalysed by 5'/3'-nucleotidase: TS85_09750.
Step 3: From the substrate of step 1: AMP <=> Adenosine. AMP + H2O <=> Adenosine + Orthophosphate (R00183, EC 3.1.3.5). Catalysed by 5'/3'-nucleotidase: TS85_09750.
Step 4: Adenosine <=> Inosine. Adenosine + H2O <=> Inosine + Ammonia (R01560, EC 3.5.4.4). Catalysed by purine-nucleoside/S-methyl-5'-thioadenosine phosphorylase / adenosine deaminase: TS85_22130.
Step 5: Inosine <=> Hypoxanthine. Inosine + Orthophosphate <=> Hypoxanthine + alpha-D-Ribose 1-phosphate (R01863, EC 2.4.2.1). Catalysed by purine-nucleoside/S-methyl-5'-thioadenosine phosphorylase / adenosine deaminase: TS85_22130.
Step 6: Hypoxanthine <=> Xanthine. Hypoxanthine + NAD+ + H2O <=> Xanthine + NADH + H+ (R01768, EC 1.17.1.4). Catalysed by xanthine dehydrogenase YagR molybdenum-binding subunit: TS85_08115; xanthine dehydrogenase small subunit: TS85_03635; xanthine dehydrogenase large subunit: TS85_03640; xanthine dehydrogenase YagT iron-sulfur-binding subunit: TS85_08105.
Step 7: Xanthine <=> Urate. Xanthine + NAD+ + H2O <=> Urate + NADH + H+ (R02103, EC 1.17.1.4). Catalysed by xanthine dehydrogenase YagR molybdenum-binding subunit: TS85_08115; xanthine dehydrogenase small subunit: TS85_03635; xanthine dehydrogenase large subunit: TS85_03640; xanthine dehydrogenase YagT iron-sulfur-binding subunit: TS85_08105.

Spirilloxanthin biosynthesis, bacteria, lycopene => spirilloxanthin (module M01039, complete in this genome):
Step 1: Lycopene <=> 1-Hydroxy-1,2-dihydrolycopene. Lycopene + H2O <=> 1-Hydroxy-1,2-dihydrolycopene (R07519, EC 4.2.1.131). Catalysed by carotenoid 1,2-hydratase: TS85_22885.
Step 2: 1-Hydroxy-1,2-dihydrolycopene <=> 3,4-Dehydrorhodopin. 1-Hydroxy-1,2-dihydrolycopene + Acceptor <=> 3,4-Dehydrorhodopin + Reduced acceptor (R07520, EC 1.3.99.27). Catalysed by 1-hydroxycarotenoid 3,4-desaturase: TS85_22890.
Step 3: 3,4-Dehydrorhodopin <=> Anhydrorhodovibrin. 3,4-Dehydrorhodopin + S-Adenosyl-L-methionine <=> Anhydrorhodovibrin + S-Adenosyl-L-homocysteine (R07521, EC 2.1.1.210). Catalysed by demethylspheroidene O-methyltransferase: TS85_22895.
Step 4: Anhydrorhodovibrin <=> Rhodovibrin. Anhydrorhodovibrin + H2O <=> Rhodovibrin (R07522, EC 4.2.1.131). Catalysed by carotenoid 1,2-hydratase: TS85_22885.
Step 5: Rhodovibrin <=> Hydroxyspirilloxanthin (R07523, EC 1.3.99.27). Catalysed by 1-hydroxycarotenoid 3,4-desaturase: TS85_22890.
Step 6: Hydroxyspirilloxanthin <=> Spirilloxanthin. Hydroxyspirilloxanthin + S-Adenosyl-L-methionine <=> Spirilloxanthin + S-Adenosyl-L-homocysteine (R07524, EC 2.1.1.210). Catalysed by demethylspheroidene O-methyltransferase: TS85_22895.

Ornithine biosynthesis, glutamate => ornithine (module M00028, complete in this genome):
Step 1: L-Glutamate <=> N-Acetyl-L-glutamate. Acetyl-CoA + L-Glutamate <=> CoA + N-Acetyl-L-glutamate (R00259, EC 2.3.1.1). Catalysed by glutamate N-acetyltransferase / amino-acid N-acetyltransferase: TS85_08740.
Step 2: N-Acetyl-L-glutamate <=> N-Acetyl-L-glutamate 5-phosphate. ATP + N-Acetyl-L-glutamate <=> ADP + N-Acetyl-L-glutamate 5-phosphate (R02649, EC 2.7.2.8). Catalysed by acetylglutamate kinase: TS85_16680.
Step 3: N-Acetyl-L-glutamate 5-phosphate <=> N-Acetyl-L-glutamate 5-semialdehyde. N-Acetyl-L-glutamate 5-semialdehyde + Orthophosphate + NADP+ <=> N-Acetyl-L-glutamate 5-phosphate + NADPH + H+ (R03443, EC 1.2.1.38). Catalysed by N-acetyl-gamma-glutamyl-phosphate reductase: TS85_05965.
Step 4: N-Acetyl-L-glutamate 5-semialdehyde <=> N-Acetylornithine. N-Acetylornithine + 2-Oxoglutarate <=> N-Acetyl-L-glutamate 5-semialdehyde + L-Glutamate (R02283, EC 2.6.1.11). Catalysed by acetylornithine/N-succinyldiaminopimelate aminotransferase: TS85_02290, TS85_19190.
Step 5: N-Acetylornithine <=> L-Ornithine. N-Acetylornithine + L-Glutamate <=> L-Ornithine + N-Acetyl-L-glutamate (R02282, EC 2.3.1.35). Catalysed by glutamate N-acetyltransferase / amino-acid N-acetyltransferase: TS85_08740.

Guanine ribonucleotide biosynthesis, IMP => GDP,GTP (module M00050, complete in this genome):
Step 1: IMP <=> Xanthosine 5'-phosphate. IMP + NAD+ + H2O <=> Xanthosine 5'-phosphate + NADH + H+ (R01130, EC 1.1.1.205). Catalysed by IMP dehydrogenase: TS85_09150.
Step 2: Xanthosine 5'-phosphate <=> GMP. ATP + Xanthosine 5'-phosphate + Ammonia <=> AMP + Diphosphate + GMP (R01230, EC 6.3.5.2). Catalysed by GMP synthase (glutamine-hydrolysing): guaA (TS85_15235). Alternatively: ATP + Xanthosine 5'-phosphate + L-Glutamine + H2O <=> AMP + Diphosphate + GMP + L-Glutamate (R01231, EC 6.3.5.2). Catalysed by GMP synthase (glutamine-hydrolysing): guaA.
Step 3: GMP <=> GDP. ATP + GMP <=> ADP + GDP (R00332, EC 2.7.4.8). Catalysed by guanylate kinase: TS85_00555.
Step 4: GDP <=> GTP. ATP + GDP <=> ADP + GTP (R00330, EC 2.7.4.6). Catalysed by nucleoside-diphosphate kinase: ndk.

Pyrimidine ribonucleotide biosynthesis, UMP => UDP/UTP,CDP/CTP (module M00052, complete in this genome):
Step 1: UMP <=> UDP. ATP + UMP <=> ADP + UDP (R00158, EC 2.7.4.22). Catalysed by uridylate kinase: pyrH (TS85_07145).
Step 2: UDP <=> UTP. ATP + UDP <=> ADP + UTP (R00156, EC 2.7.4.6). Catalysed by nucleoside-diphosphate kinase: ndk.
Step 3: UTP <=> CTP. ATP + UTP + Ammonia <=> ADP + Orthophosphate + CTP (R00571, EC 6.3.4.2). Catalysed by CTP synthase: TS85_05980. Alternatively: ATP + UTP + L-Glutamine + H2O <=> ADP + Orthophosphate + CTP + L-Glutamate (R00573, EC 6.3.4.2). Catalysed by CTP synthase: TS85_05980.
Step 4: CTP <=> CDP. ATP + CDP <=> ADP + CTP (R00570, EC 2.7.4.6). Catalysed by nucleoside-diphosphate kinase: ndk.

Ectoine biosynthesis, aspartate => ectoine (module M00033, complete in this genome):
Step 1: L-Aspartate <=> 4-Phospho-L-aspartate. Reaction R00480 (TS85_04675, TS85_20535), as in step 1 of module M00016.
Step 2: 4-Phospho-L-aspartate <=> L-Aspartate 4-semialdehyde. Reaction R02291 (TS85_09310), as in step 2 of module M00016.
Step 3: L-Aspartate 4-semialdehyde <=> L-2,4-Diaminobutanoate. L-Glutamate + L-Aspartate 4-semialdehyde <=> 2-Oxoglutarate + L-2,4-Diaminobutanoate (R06977, EC 2.6.1.76). Catalysed by diaminobutyrate-2-oxoglutarate transaminase: TS85_04690.
Step 4: L-2,4-Diaminobutanoate <=> N(gamma)-Acetyldiaminobutyrate. L-2,4-Diaminobutanoate + Acetyl-CoA <=> N(gamma)-Acetyldiaminobutyrate + CoA (R06978, EC 2.3.1.178). Catalysed by L-2,4-diaminobutyric acid acetyltransferase: TS85_04695.
Step 5: N(gamma)-Acetyldiaminobutyrate <=> Ectoine. N(gamma)-Acetyldiaminobutyrate <=> H2O + Ectoine (R06979, EC 4.2.1.108). Catalysed by L-ectoine synthase: TS85_04685.

Glucuronate degradation, glucuronate => pyruvate + glyceraldehyde-3P (module M00061, complete in this genome):
Step 1: D-Glucuronate <=> D-Fructuronate (R01482, EC 5.3.1.12). Catalysed by glucuronate isomerase: TS85_14590, TS85_17605.
Step 2: D-Fructuronate <=> D-Mannonate. D-Mannonate + NAD+ <=> D-Fructuronate + NADH + H+ (R02454, EC 1.1.1.57). Catalysed by fructuronate reductase: TS85_01815.
Step 3: D-Mannonate <=> 2-Dehydro-3-deoxy-D-gluconate. D-Mannonate <=> 2-Dehydro-3-deoxy-D-gluconate + H2O (R05606, EC 4.2.1.8). Catalysed by mannonate dehydratase: TS85_02505.
Step 4: 2-Dehydro-3-deoxy-D-gluconate <=> 2-Dehydro-3-deoxy-6-phospho-D-gluconate. ATP + 2-Dehydro-3-deoxy-D-gluconate <=> ADP + 2-Dehydro-3-deoxy-6-phospho-D-gluconate (R01541, EC 2.7.1.45). Catalysed by 2-dehydro-3-deoxygluconokinase: TS85_17590.
Step 5: 2-Dehydro-3-deoxy-6-phospho-D-gluconate <=> Pyruvate + D-Glyceraldehyde 3-phosphate. 2-Dehydro-3-deoxy-6-phospho-D-gluconate <=> D-Glyceraldehyde 3-phosphate + Pyruvate (R05605, EC 4.1.2.14). Catalysed by 2-dehydro-3-deoxyphosphogluconate aldolase / (4S)-4-hydroxy-2-oxoglutarate aldolase: TS85_05940.

Pentose phosphate pathway, non-oxidative phase, fructose-6P => ribose-5P (module M00007, complete in this genome):
Step 1: D-Fructose 6-phosphate + D-Glyceraldehyde 3-phosphate <=> D-Erythrose 4-phosphate + D-Xylulose 5-phosphate (R01067, EC 2.2.1.1). Catalysed by transketolase: TS85_08955, TS85_09655, TS85_09660.
Step 2: D-Erythrose 4-phosphate + D-Fructose 6-phosphate <=> Sedoheptulose 7-phosphate + D-Glyceraldehyde 3-phosphate. Sedoheptulose 7-phosphate + D-Glyceraldehyde 3-phosphate <=> D-Erythrose 4-phosphate + D-Fructose 6-phosphate (R08575, EC 2.2.1.2). Catalysed by transaldolase: TS85_22490.
Step 3: Sedoheptulose 7-phosphate + D-Glyceraldehyde 3-phosphate <=> D-Ribose 5-phosphate + D-Xylulose 5-phosphate (R01641, EC 2.2.1.1). Catalysed by transketolase: TS85_08955, TS85_09655, TS85_09660.
Step 4: D-Xylulose 5-phosphate <=> D-Ribulose 5-phosphate. D-Ribulose 5-phosphate <=> D-Xylulose 5-phosphate (R01529, EC 5.1.3.1). Catalysed by ribulose-phosphate 3-epimerase: TS85_20315.
Step 5: D-Ribulose 5-phosphate <=> D-Ribose 5-phosphate. D-Ribose 5-phosphate <=> D-Ribulose 5-phosphate (R01056, EC 5.3.1.6). Catalysed by ribose 5-phosphate isomerase B: TS85_21795.

Coenzyme A biosynthesis, pantothenate => CoA (module M00120, complete in this genome):
Step 1: Pantothenate <=> D-4'-Phosphopantothenate. ATP + Pantothenate <=> ADP + D-4'-Phosphopantothenate (R03018, EC 2.7.1.33). Catalysed by type III pantothenate kinase: TS85_08800.
Step 2: D-4'-Phosphopantothenate <=> (R)-4'-Phosphopantothenoyl-L-cysteine. CTP + D-4'-Phosphopantothenate + L-Cysteine <=> CMP + Diphosphate + (R)-4'-Phosphopantothenoyl-L-cysteine (R04231, EC 6.3.2.5). Catalysed by phosphopantothenoylcysteine decarboxylase / phosphopantothenate---cysteine ligase: TS85_13575.
Step 3: (R)-4'-Phosphopantothenoyl-L-cysteine <=> Pantetheine 4'-phosphate. (R)-4'-Phosphopantothenoyl-L-cysteine <=> Pantetheine 4'-phosphate + CO2 (R03269, EC 4.1.1.36). Catalysed by phosphopantothenoylcysteine decarboxylase / phosphopantothenate---cysteine ligase: TS85_13575.
Step 4: Pantetheine 4'-phosphate <=> Dephospho-CoA. ATP + Pantetheine 4'-phosphate <=> Diphosphate + Dephospho-CoA (R03035, EC 2.7.7.3). Catalysed by pantetheine-phosphate adenylyltransferase: TS85_16030.
Step 5: Dephospho-CoA <=> CoA. ATP + Dephospho-CoA <=> ADP + CoA (R00130, EC 2.7.1.24). Catalysed by dephospho-CoA kinase: TS85_20035.

Biotin biosynthesis, pimeloyl-ACP/CoA => biotin (module M00123, complete in this genome):
Step 1: Pimeloyl-[acyl-carrier protein] <=> 8-Amino-7-oxononanoate. Pimeloyl-[acyl-carrier protein] + L-Alanine <=> 8-Amino-7-oxononanoate + Acyl-carrier protein + CO2 (R10124, EC 2.3.1.47). Catalysed by 8-amino-7-oxononanoate synthase: TS85_09435.
Step 2: New starting compound: Pimeloyl-CoA <=> 8-Amino-7-oxononanoate. Pimeloyl-CoA + L-Alanine <=> 8-Amino-7-oxononanoate + CoA + CO2 (R03210, EC 2.3.1.47). Catalysed by 8-amino-7-oxononanoate synthase: TS85_09435.
Step 3: 8-Amino-7-oxononanoate <=> 7,8-Diaminononanoate. S-Adenosyl-L-methionine + 8-Amino-7-oxononanoate <=> S-Adenosyl-4-methylthio-2-oxobutanoate + 7,8-Diaminononanoate (R03231, EC 2.6.1.62). Catalysed by adenosylmethionine---8-amino-7-oxononanoate aminotransferase: TS85_09425.
Step 4: 7,8-Diaminononanoate <=> Dethiobiotin. ATP + 7,8-Diaminononanoate + CO2 <=> ADP + Orthophosphate + Dethiobiotin (R03182, EC 6.3.3.3). Catalysed by dethiobiotin synthetase: TS85_09430.
Step 5: Dethiobiotin <=> Biotin. Dethiobiotin + Sulfur donor + 2 S-Adenosyl-L-methionine + 2 e- + 2 H+ <=> Biotin + 2 L-Methionine + 2 5'-Deoxyadenosine (R01078, EC 2.8.1.6). Catalysed by biotin synthase: TS85_08510.

Galactonate degradation, De Ley-Doudoroff pathway, galactonate => glycerate-3P (module M00552, complete in this genome):
Step 1: D-Galactonate <=> 2-Dehydro-3-deoxy-D-galactonate. D-Galactonate <=> 2-Dehydro-3-deoxy-D-galactonate + H2O (R03033, EC 4.2.1.6). Catalysed by galactonate dehydratase: TS85_03750.
Step 2: 2-Dehydro-3-deoxy-D-galactonate <=> 2-Dehydro-3-deoxy-6-phospho-D-galactonate. ATP + 2-Dehydro-3-deoxy-D-galactonate <=> ADP + 2-Dehydro-3-deoxy-6-phospho-D-galactonate (R03387, EC 2.7.1.58). Catalysed by 2-dehydro-3-deoxygalactonokinase: TS85_03770, TS85_12950.
Step 3: 2-Dehydro-3-deoxy-6-phospho-D-galactonate <=> D-Glyceraldehyde 3-phosphate. 2-Dehydro-3-deoxy-6-phospho-D-galactonate <=> Pyruvate + D-Glyceraldehyde 3-phosphate (R01064, EC 4.1.2.21). Catalysed by 2-dehydro-3-deoxyphosphogalactonate aldolase: TS85_12945.
